Pentose phosphate pathway in Escherichia coli E110019
Subsystem of AGORA2 Escherichia coli E110019, a genome-scale metabolic model of Escherichia coli E110019, version 2.01. It holds 31 reactions and 48 genes.

reaction | equation | compartment | EC | gene rule | PMID
5-dehydro-D-gluconate reductase | 5-Dehydro-D-gluconate + H+ + NADPH ⇌ D-gluconate + NADP+ | cytosol | 1.1.1.69 | - | -
Gluconate dehydratase | D-gluconate → 2-Dehydro-3-deoxy-D-gluconate + H2O | cytosol | 4.2.1.39 | WP_001273741.1 | -
gluconokinase | ATP + D-gluconate → 6-Phospho-D-gluconate + ADP + H+ | cytosol | 2.7.1.12 | (WP_000108330.1 or ECE110019_RS10295) or (ECE110019_RS10295 or WP_000108330.1) | -
6-phosphogluconate dehydratase | 6-Phospho-D-gluconate → 2-Dehydro-3-deoxy-D-gluconate 6-phosphate + H2O | cytosol | 4.2.1.12 | WP_001069467.1 or ECE110019_RS16140 | -
2-dehydro-3-deoxy-phosphogluconate aldolase | 2-Dehydro-3-deoxy-D-gluconate 6-phosphate → Glyceraldehyde 3-phosphate + Pyruvate | cytosol | 4.1.2.14 | - | -
2-Deoxy-D-ribose-5-phosphate acetaldehyde-lyase | 2-deoxy-D-ribose 5-phosphate(2-) ⇌ Acetaldehyde + Glyceraldehyde 3-phosphate | cytosol | 4.1.2.4 | ECE110019_RS19980 | -
Transaldolase | Glyceraldehyde 3-phosphate + Sedoheptulose 7-phosphate ⇌ D-Erythrose 4-phosphate + D-Fructose 6-phosphate | cytosol | 2.2.1.2 | (ECE110019_RS20145 or ECE110019_RS13150 or ECE110019_RS08190 or ECE110019_RS06490) or WP_000168429.1 | -
Sedoheptulose 1,7-bisphosphate D-glyceraldehyde-3-phosphate-lyase | Sedoheptulose 1,7-bisphosphate ⇌ Dihydroxyacetone phosphate + D-Erythrose 4-phosphate | cytosol | 4.1.2.13 | ECE110019_RS03250 or ECE110019_RS12695 | -
Transketolase | D-Erythrose 4-phosphate + D-xylulose 5-phosphate(2-) ⇌ D-Fructose 6-phosphate + Glyceraldehyde 3-phosphate | cytosol | 2.2.1.1 | WP_000087260.1 or ECE110019_RS03180 or ECE110019_RS08185 or WP_000098609.1 | -
D-xylulose-5-phosphate:thiamin diphosphate glycolaldehydetransferase | H+ + Thiamine diphosphate + D-xylulose 5-phosphate(2-) ⇌ alpha,beta-Dihydroxyethyl-ThDP + Glyceraldehyde 3-phosphate | cytosol | - | WP_000006815.1 | -
Transketolase | alpha-D-Ribose 5-phosphate + D-xylulose 5-phosphate(2-) ⇌ Glyceraldehyde 3-phosphate + Sedoheptulose 7-phosphate | cytosol | 2.2.1.1 | WP_000087260.1 or ECE110019_RS03180 or ECE110019_RS08185 or WP_000098609.1 | -
ATPSedoheptulose 7-phosphate 1-phosphotransferase | ATP + Sedoheptulose 7-phosphate → ADP + H+ + Sedoheptulose 1,7-bisphosphate | cytosol | 2.7.1.11 | ECE110019_RS06300 | -
Phosphogluconate Dehydrogenase | 6-Phospho-D-gluconate + NADP+ → CO2 + NADPH + D-ribulose 5-phosphate(2-) | cytosol | 1.1.1.351, 1.1.1.44 | ECE110019_RS25550 | -
Ribulose 5-Phosphate 3-Epimerase | D-ribulose 5-phosphate(2-) ⇌ D-xylulose 5-phosphate(2-) | cytosol | 5.1.3.1 | WP_000816280.1 or ECE110019_RS10025 | -
Ribose-5-Phosphate Isomerase | alpha-D-Ribose 5-phosphate ⇌ D-ribulose 5-phosphate(2-) | cytosol | 5.3.1.6 | ECE110019_RS03300 or ECE110019_RS05260 or (WP_001183287.1 or WP_000189743.1) | -
phosphogluconate dehydrogenase, NAD-dependent | 6-Phospho-D-gluconate + NAD+ → CO2 + NADH + D-ribulose 5-phosphate(2-) | cytosol | - | ECE110019_RS25550 | -
Deoxyribokinase | ATP + 2-deoxy-D-ribose → 2-deoxy-D-ribose 5-phosphate(2-) + ADP + H+ | cytosol | 2.7.1.15 | WP_000160872.1 or ECE110019_RS25725 or WP_001300603.1 | -
2-Deoxy-D-Ribose 1-Phosphate 1, 5-Phosphomutase Ec:5.4.2.7 | 2-Deoxy-D-ribose 1-phosphate ⇌ 2-deoxy-D-ribose 5-phosphate(2-) | cytosol | 5.4.2.7 | (WP_000816471.1 or WP_000090594.1 or ECE110019_RS19990) or ECE110019_RS05570 | -
beta-D-Glucose-6-phosphateNADP+ 1-oxoreductase | beta-D-glucose 6-phosphate + NADP+ ⇌ 6-phospho-D-glucono-1,5-lactone + H+ + NADPH | cytosol | 1.1.1.49 | ECE110019_RS16135 or WP_000301727.1 | -
6-Phosphogluconolactonase | 6-phospho-D-glucono-1,5-lactone + H2O → 6-Phospho-D-gluconate + H+ | cytosol | 3.1.1.31 | ECE110019_RS14060 or WP_000815435.1 | -
glucose 6-phosphate dehydrogenase | D-Glucose 6-phosphate + NADP+ → 6-phospho-D-glucono-1,5-lactone + H+ + NADPH | cytosol | - | WP_000301727.1 or ECE110019_RS16135 | -
Glucose dehydrogenase (ubiquinone-8 as acceptor), periplasmatic | D-glucose [periplasm] + H2O [periplasm] + Ubiquinone-8 [cytosol] → D-gluconate [periplasm] + H+ [periplasm] + Ubiquinol-8 [cytosol] | several | - | - | -
D-glucose:ubiquinone oxidoreductase | D-glucose + Ubiquinone-8 → Gluconolactone + Ubiquinol-8 | cytosol | - | WP_001299869.1 | -
ATP:Sedoheptulose 1-Phosphotransferase | Sedoheptulose + ATP ⇌ Sedoheptulose 1-phosphate + ADP + H+ | cytosol | 2.7.1.3 | ECE110019_RS26965 | -
L-idonate 5-dehydrogenase | 5-Dehydro-D-gluconate + H+ + NADH ⇌ L-Idonate + NAD+ | cytosol | 1.1.1.264 | - | -
Phosphopentomutase | alpha-D-Ribose 1-phosphate ⇌ alpha-D-Ribose 5-phosphate | cytosol | 5.4.2.-, 5.4.2.2, 5.4.2.7 | (WP_000816471.1 or ECE110019_RS19990 or WP_000090594.1) or (ECE110019_RS01645 or WP_000775792.1) or ECE110019_RS05570 | -
Phosphoribosylpyrophosphate Synthetase | ATP + alpha-D-Ribose 5-phosphate ⇌ AMP + H+ + 5-Phospho-alpha-D-ribose 1-diphosphate | cytosol | 2.7.6.1 | WP_001298109.1 or ECE110019_RS23155 | -
Ribokinase | ATP + D-ribose → ADP + H+ + alpha-D-Ribose 5-phosphate | cytosol | 2.7.1.15 | ECE110019_RS25725 or WP_001300603.1 or WP_000160872.1 | -
D-Ribulokinase | ATP + D-ribulose → ADP + H+ + D-ribulose 5-phosphate(2-) | cytosol | 2.7.1.47 | (WP_000951787.1 or ECE110019_RS21290) or (WP_001195605.1 or ECE110019_RS12730) | -
L-ribulokinase (L-ribulose) | ATP + L-Ribulose → ADP + H+ + L-Ribulose 5-phosphate | cytosol | 2.7.1.16 | ECE110019_RS21290 or WP_000951787.1 | -
Xylulokinase | ATP + D-xylulose → ADP + H+ + D-xylulose 5-phosphate(2-) | cytosol | 2.7.1.17 | ECE110019_RS08735 | -

Genes: WP_000160872.1, ECE110019_RS25725, WP_001300603.1, ECE110019_RS19980, WP_001069467.1, ECE110019_RS16140, ECE110019_RS03250, ECE110019_RS12695, ECE110019_RS16135, WP_000301727.1, WP_001273741.1, WP_001299869.1, ECE110019_RS25550, WP_000108330.1, ECE110019_RS10295, ECE110019_RS26965, ECE110019_RS06300, ECE110019_RS14060, WP_000815435.1, WP_000816471.1, ECE110019_RS19990, WP_000090594.1, ECE110019_RS01645, WP_000775792.1, ECE110019_RS05570, WP_001298109.1, ECE110019_RS23155, WP_000951787.1, ECE110019_RS21290, WP_001195605.1, ECE110019_RS12730, WP_000816280.1, ECE110019_RS10025, ECE110019_RS03300, ECE110019_RS05260, WP_001183287.1, WP_000189743.1, ECE110019_RS20145, ECE110019_RS13150, ECE110019_RS08190, ECE110019_RS06490, WP_000168429.1, WP_000006815.1, WP_000087260.1, ECE110019_RS03180, ECE110019_RS08185, WP_000098609.1, ECE110019_RS08735